One subsystem of Path2Models BMID000000140837, a genome-scale metabolic model of Brucella abortus (strain S19): 28 reactions and 41 genes.
The model assigns no subsystems; reactions are grouped by the KEGG pathway of their KEGG reaction, so a group may be only a fragment of its pathway. Arrows are two-way because the pipeline did not curate directions.

1. (S)-3-Hydroxybutanoyl-CoA hydro-lyase, EC 4.2.1.-, 4.2.1.116, 4.2.1.17, 4.2.1.55
   H2O + crotonoyl-CoA(4-) <-> (S)-3-hydroxybutanoyl-CoA(4-)  (intracellular)
   Genes: BAbS19_I20460 or BAbS19_II04190 or MetaCyc_GHI6_3019_MONOMER or MetaCyc_GHI6_13_MONOMER or MetaCyc_GHI6_398_MONOMER or MetaCyc_GHI6_1926_MONOMER or MetaCyc_GHI6_2055_MONOMER

2. (S)-3-Hydroxybutanoyl-CoA:NAD+ oxidoreductase, EC 1.1.1.157, 1.1.1.211, 1.1.1.35
   H(+) + NADH(2-) + acetoacetyl-CoA(4-) <-> (S)-3-hydroxybutanoyl-CoA(4-) + NAD(+)  (intracellular)
   Genes: BAbS19_II04190 or BAbS19_I18480 or BAbS19_II02060 or BAbS19_II09730

3. (S)-3-Hydroxybutanoyl-CoA 3-epimerase, EC 5.1.2.3
   (R)-3-hydroxybutanoyl-CoA(4-) <-> (S)-3-hydroxybutanoyl-CoA(4-)  (intracellular)
   Genes: BAbS19_II04190

4. (S)-hydroxyhexanoyl-CoA:NAD+ oxidoreductase, EC 1.1.1.211, 1.1.1.35
   H(+) + NADH(2-) + 3-oxohexanoyl-CoA <-> (S)-3-hydroxyhexanoyl-CoA + NAD(+)  (intracellular)
   Genes: BAbS19_II04190

5. (S)-Hydroxyhexanoyl-CoA hydro-lyase, EC 4.2.1.-, 4.2.1.17, 4.2.1.74
   H2O + trans-hex-2-enoyl-CoA <-> (S)-3-hydroxyhexanoyl-CoA  (intracellular)
   Genes: BAbS19_I20460 or BAbS19_II04190

6. (S)-hydroxyoctanoyl-CoA:NAD+ oxidoreductase, EC 1.1.1.211, 1.1.1.35
   H(+) + NADH(2-) + 3-oxooctanoyl-CoA <-> (S)-3-hydroxyoctanoyl-CoA + NAD(+)  (intracellular)
   Genes: BAbS19_II04190

7. (S)-Hydroxyoctanoyl-CoA hydro-lyase, EC 4.2.1.17, 4.2.1.74
   H2O + trans-oct-2-enoyl-CoA <-> (S)-3-hydroxyoctanoyl-CoA  (intracellular)
   Genes: BAbS19_I20460 or BAbS19_II04190

8. (S)-hydroxydecanoyl-CoA:NAD+ oxidoreductase, EC 1.1.1.211, 1.1.1.35
   H(+) + NADH(2-) + 3-oxodecanoyl-CoA <-> (S)-3-hydroxydecanoyl-CoA + NAD(+)  (intracellular)
   Genes: BAbS19_II04190

9. (S)-Hydroxydecanoyl-CoA hydro-lyase, EC 4.2.1.17, 4.2.1.74
   H2O + trans-dec-2-enoyl-CoA <-> (S)-3-hydroxydecanoyl-CoA  (intracellular)
   Genes: BAbS19_I20460 or BAbS19_II04190 or MetaCyc_GHI6_3019_MONOMER or MetaCyc_GHI6_13_MONOMER or MetaCyc_GHI6_398_MONOMER or MetaCyc_GHI6_1926_MONOMER or MetaCyc_GHI6_2055_MONOMER

10. (S)-3-hydroxydodecanoyl-CoA:NAD+ oxidoreductase, EC 1.1.1.211, 1.1.1.35
   H(+) + NADH(2-) + 3-oxolauroyl-CoA <-> (S)-3-hydroxylauroyl-CoA + NAD(+)  (intracellular)
   Genes: BAbS19_II04190

11. (S)-3-Hydroxydodecanoyl-CoA hydro-lyase, EC 4.2.1.17, 4.2.1.74
   H2O + trans-dodec-2-enoyl-CoA(4-) <-> (S)-3-hydroxylauroyl-CoA  (intracellular)
   Genes: BAbS19_I20460 or BAbS19_II04190

12. primary_alcohol:NAD+ oxidoreductase, EC 1.1.1.1, 1.1.1.71
   H(+) + NADH(2-) + aldehyde <-> NAD(+) + a primary alcohol  (intracellular)
   Genes: BAbS19_I01220 or BAbS19_I01920 or BAbS19_I08120 or BAbS19_II07600 or MetaCyc_GHI6_2806_MONOMER or MetaCyc_GHI6_190_MONOMER or MetaCyc_GHI6_1636_MONOMER

13. (S)-3-Hydroxytetradecanoyl-CoA:NAD+ oxidoreductase, EC 1.1.1.211, 1.1.1.35
   H(+) + NADH(2-) + 3-oxotetradecanoyl-CoA <-> (S)-3-hydroxytetradecanoyl-CoA + NAD(+)  (intracellular)
   Genes: BAbS19_II04190

14. (S)-3-Hydroxytetradecanoyl-CoA hydro-lyase, EC 4.2.1.17, 4.2.1.74
   H2O + trans-tetradec-2-enoyl-CoA <-> (S)-3-hydroxytetradecanoyl-CoA  (intracellular)
   Genes: BAbS19_I20460 or BAbS19_II04190

15. Aldehyde:NAD+ oxidoreductase, EC 1.2.1.3, 1.2.1.5
   H2O + aldehyde + NAD(+) <-> 2 H(+) + NADH(2-) + fatty acid anion  (intracellular)
   Genes: BAbS19_I01980 or BAbS19_II03100 or BAbS19_II05330 or BAbS19_II09050 or MetaCyc_GHI6_2359_MONOMER or MetaCyc_GHI6_2576_MONOMER or MetaCyc_GHI6_2808_MONOMER or MetaCyc_GHI6_2949_MONOMER or MetaCyc_GHI6_2990_MONOMER or MetaCyc_GHI6_3087_MONOMER or MetaCyc_GHI6_3093_MONOMER or MetaCyc_GHI6_3103_MONOMER or MetaCyc_GHI6_194_MONOMER or MetaCyc_GHI6_361_MONOMER or MetaCyc_GHI6_1548_MONOMER or MetaCyc_GHI6_1925_MONOMER

16. (S)-3-Hydroxyhexadecanoyl-CoA:NAD+ oxidoreductase, EC 1.1.1.211, 1.1.1.35
   H(+) + NADH(2-) + 3-oxopalmitoyl-CoA(4-) <-> NAD(+) + (S)-3-hydroxypalmitoyl-CoA  (intracellular)
   Genes: BAbS19_II04190

17. (S)-3-Hydroxyhexadecanoyl-CoA hydro-lyase, EC 4.2.1.17, 4.2.1.74
   H2O + (E)-hexadec-2-enoyl-CoA <-> (S)-3-hydroxypalmitoyl-CoA  (intracellular)
   Genes: BAbS19_I20460 or BAbS19_II04190

18. rubredoxin:NAD+ oxidoreductase, EC 1.18.1.1, 1.18.1.3, 1.18.1.4
   H(+) + 2 a reduced rubredoxin + NAD(+) <-> NADH(2-) + 2 an oxidized rubredoxin  (intracellular)
   Genes: BAbS19_II04810

19. cis,cis-3,6-Dodecadienoyl-CoA delta3-cis-delta2-trans-isomerase, EC 5.3.3.8
   trans,cis-Lauro-2,6-dienoyl-CoA <-> cis,cis-3,6-Dodecadienoyl-CoA  (intracellular)
   Genes: BAbS19_II04190

20. butanoyl-CoA:acetyl-CoA C-butanoyltransferase, EC 2.3.1.155, 2.3.1.16, 2.3.1.9
   CoA + 3-oxohexanoyl-CoA <-> acetyl-CoA(4-) + butanoyl-CoA  (intracellular)
   Genes: BAbS19_I16650 or BAbS19_II04180 or BAbS19_II07320 or BAbS19_II05670

21. Hexanoyl-CoA:acetyl-CoA C-acyltransferase, EC 2.3.1.155, 2.3.1.16, 2.3.1.9
   CoA + 3-oxooctanoyl-CoA <-> acetyl-CoA(4-) + hexanoyl-CoA  (intracellular)
   Genes: BAbS19_II05670

22. Octanoyl-CoA:acetyl-CoA C-acyltransferase, EC 2.3.1.155, 2.3.1.16, 2.3.1.9
   CoA + 3-oxodecanoyl-CoA <-> acetyl-CoA(4-) + octanoyl-CoA(4-)  (intracellular)
   Genes: BAbS19_II05670

23. Decanoyl-CoA:acetyl-CoA C-acyltransferase, EC 2.3.1.155, 2.3.1.16, 2.3.1.9
   CoA + 3-oxolauroyl-CoA <-> acetyl-CoA(4-) + decanoyl-CoA  (intracellular)
   Genes: BAbS19_II05670

24. Lauroyl-CoA:acetyl-CoA C-acyltransferase, EC 2.3.1.155, 2.3.1.16, 2.3.1.9
   CoA + 3-oxotetradecanoyl-CoA <-> acetyl-CoA(4-) + lauroyl-CoA(4-)  (intracellular)
   Genes: BAbS19_II05670

25. myristoyl-CoA:acetylCoA C-myristoyltransferase, EC 2.3.1.155, 2.3.1.16, 2.3.1.9
   CoA + 3-oxopalmitoyl-CoA(4-) <-> acetyl-CoA(4-) + myristoyl-CoA(4-)  (intracellular)
   Genes: BAbS19_II05670

26. Acetyl-CoA:acetyl-CoA C-acetyltransferase, EC 2.3.1.16, 2.3.1.9
   CoA + acetoacetyl-CoA(4-) <-> 2 acetyl-CoA(4-)  (intracellular)
   Genes: BAbS19_I16650 or BAbS19_II04180 or BAbS19_II07320

27. Glutaryl-CoA:(acceptor) 2,3-oxidoreductase (decarboxylating), EC 1.3.8.6, 1.3.99.7
   H(+) + CO(2) + crotonoyl-CoA(4-) + FADH2 <-> 2 H(+) + glutaryl-CoA(5-) + FAD  (intracellular)
   Genes: BAbS19_I10280

28. Palmitate:CoA ligase (AMP-forming), EC 6.2.1.12, 6.2.1.3
   diphosphate(3-) + AMP + palmitoyl-CoA <-> palmitate + CoA + ATP  (intracellular)
   Genes: BAbS19_I02900 or MetaCyc_GHI6_285_MONOMER

Subsystem: Fatty acid degradation